KBase model GCF_000264455.2: Arginine and proline metabolism
Organism: Tistrella mobilis KA081020-065
26 reactions and 36 genes.
The model file names no subsystems; reactions are grouped by the subsystem or pathway that their identifiers have in BiGG, VMH, KEGG or MetaCyc, so a group may be only a fragment of its pathway.

1. trans-4-Hydroxy-L-proline 2-epimerase, EC 5.1.1.8
   trans-4-Hydroxy-L-proline <=> cis-4-Hydroxy-D-proline  (cytosol)
   Genes: TMO_RS21275

2. 1-Pyrroline-4-hydroxy-2-carboxylate aminohydrolase (decyclizing), EC 3.5.4.22
   NH3 + 2,5-Dioxopentanoate => H2O + H+ + 1-Pyrroline-4-hydroxy-2-carboxylate  (cytosol)
   Genes: TMO_RS21245

3. N2-Acetyl-L-ornithine:2-oxoglutarate aminotransferase, EC 2.6.1.11
   2-Oxoglutarate + N-Acetylornithine <=> L-Glutamate + 2-Acetamido-5-oxopentanoate  (cytosol)
   Genes: TMO_RS00135 and TMO_RS16730

4. ATP:L-glutamate 5-phosphotransferase, EC 2.7.2.11
   ATP + L-Glutamate <=> ADP + L-Glutamyl 5-phosphate  (cytosol)
   Genes: TMO_RS14960

5. L-glutamate-5-semialdehyde:NADP+ 5-oxidoreductase (phosphorylating), EC 1.2.1.41
   NADPH + H+ + L-Glutamyl 5-phosphate => NADP + Phosphate + L-Glutamate5-semialdehyde  (cytosol)
   Genes: TMO_RS14965

6. L-glutamate 5-semialdehyde dehydratase (spontaneous)
   L-Glutamate5-semialdehyde => H2O + H+ + 1-Pyrroline-5-carboxylate  (cytosol)

7. Proline dehydrogenase, EC 1.5.99.8
   FAD + L-Proline <=> FADH2 + 1-Pyrroline-5-carboxylate  (cytosol)
   Genes: TMO_RS03095

8. L-Proline:NADP+ 5-oxidoreductase, EC 1.5.1.2
   NADP + L-Proline <=> NADPH + 2 H+ + 1-Pyrroline-5-carboxylate  (cytosol)
   Genes: TMO_RS01550

9. L-Proline:NAD+ 5-oxidoreductase, EC 1.5.1.2
   NAD + L-Proline <=> NADH + 2 H+ + 1-Pyrroline-5-carboxylate  (cytosol)
   Genes: TMO_RS01550

10. L-Glutamate 5-semialdehyde:NAD+ oxidoreductase, EC 1.2.1.88, 1.5.1.12
   H2O + NAD + L-Glutamate5-semialdehyde => NADH + L-Glutamate + 2 H+  (cytosol)
   Genes: TMO_RS07935 and TMO_RS03095

11. Acetyl-CoA:L-glutamate N-acetyltransferase, EC 2.3.1.1
   Acetyl-CoA + L-Glutamate => CoA + H+ + N-Acetyl-L-glutamate  (cytosol)
   Genes: TMO_RS01810

12. N2-Acetyl-L-ornithine:L-glutamate N-acetyltransferase, EC 2.3.1.35
   L-Glutamate + N-Acetylornithine <=> Ornithine + N-Acetyl-L-glutamate  (cytosol)
   Genes: TMO_RS01810

13. L-ornithine ammonia-lyase (cyclizing; L-proline-forming), EC 4.3.1.12
   Ornithine => NH3 + L-Proline  (cytosol)
   Genes: TMO_RS11825 and TMO_RS11830 and TMO_RS03750 and TMO_RS18010

14. N2-Acetyl-L-ornithine amidohydrolase, EC 3.5.1.14, 3.5.1.16
   H2O + N-Acetylornithine <=> Acetate + Ornithine  (cytosol)
   Genes: TMO_RS07840 and TMO_RS16775 and TMO_RS28330

15. Carbamoyl-phosphate:L-ornithine carbamoyltransferase, EC 2.1.3.3
   Ornithine + Carbamoylphosphate => Phosphate + H+ + Citrulline  (cytosol)

16. L-ornithine carboxy-lyase (putrescine-forming), EC 4.1.1.17
   Ornithine + H+ => CO2 + Putrescine  (cytosol)

17. ATP:N-acetyl-L-glutamate 5-phosphotransferase, EC 2.7.2.8
   ATP + N-Acetyl-L-glutamate <=> ADP + n-acetylglutamyl-phosphate  (cytosol)
   Genes: TMO_RS13665 and TMO_RS15945

18. N-acetyl-L-glutamate-5-semialdehyde:NADP+ 5-oxidoreductase (phosphrylating), EC 1.2.1.38
   NADPH + H+ + n-acetylglutamyl-phosphate => NADP + Phosphate + 2-Acetamido-5-oxopentanoate  (cytosol)
   Genes: TMO_RS04750

19. 4-Guanidinobutanamide amidohydrolase, EC 3.5.1.4
   H2O + 4-Guanidinobutanamide => NH3 + 4-Guanidinobutanoate  (cytosol)
   Genes: TMO_RS02530

20. L-Arginine amidinohydrolase, EC 3.5.3.1
   H2O + L-Arginine => Ornithine + Urea  (cytosol)
   Genes: TMO_RS18015

21. trans-4-Hydroxy-L-proline:(acceptor) oxidoreductase, EC 1.5.-.-
   FAD + trans-4-Hydroxy-L-proline <=> FADH2 + 3-Hydroxy-L-1-pyrroline-5-carboxylate  (cytosol)
   Genes: TMO_RS03095

22. Agmatine amidinohydrolase, EC 3.5.3.11
   H2O + Agmatine => Urea + Putrescine  (cytosol)
   Genes: TMO_RS26265

23. 4-Aminobutyraldehyde:NAD+ oxidoreductase, EC 1.2.1.3
   H2O + NADP + 4-Aminobutanal => NADPH + 2 H+ + GABA  (cytosol)
   Genes: TMO_RS18815 and TMO_RS22830 and TMO_RS05170 and TMO_RS03080 and TMO_RS26225 and TMO_RS05385

24. 4-aminobutanal:NAD+ 1-oxidoreductase, EC 1.2.1.-, 1.2.1.19, 1.2.1.3
   H2O + NAD + 4-Aminobutanal => NADH + 2 H+ + GABA  (cytosol)
   Genes: (TMO_RS18815 and TMO_RS22830 and TMO_RS05170 and TMO_RS03080 and TMO_RS26225 and TMO_RS05385) or (TMO_RS12775 and TMO_RS22820)

25. Urea-1-carboxylate amidohydrolase, EC 3.5.1.54
   H2O + 3 H+ + Allophanate => 2 CO2 + 2 NH3  (cytosol)
   Genes: TMO_RS06030 or (TMO_RS05795 and TMO_RS05790)

26. Agmatine iminohydrolase, EC 3.5.3.12
   H2O + Agmatine => NH3 + N-Carbamoylputrescine  (cytosol)
   Genes: TMO_RS12925 and TMO_RS06790